One subsystem of PlantCoreMetabolism v2.0.0 (sshameer/Sorghum), a genome-scale metabolic model of an organism or community that the file does not name: 5 reactions.

reaction | equation | compartment | EC | gene rule | PMID
RXN-13202:carbamoyl-phosphate synthetase I | NH3 + 1.8 ATP + CARBON-DIOXIDE + 0.2 aATP + H2O -> 0.4 aADP + 2.8 H+ + 1.6 ADP + CARBAMOYL-P + Pi | plastid | 6.3.4.16 | - | -
ORNCARBAMTRANSFER-RXN:Ornithine carbamoyltransferase | L-ORNITHINE + CARBAMOYL-P <-> H+ + L-CITRULLINE + Pi | plastid | 2.1.3.3 | - | -
ARGSUCCINSYN-RXN:argininosuccinate synthetase | 0.9 ATP + 0.1 aATP + L-ASPARTATE + L-CITRULLINE -> 1.55 H+ + AMP + 0.45 bPPI + L-ARGININO-SUCCINATE + 0.55 PPi | plastid | 6.3.4.5 | - | -
ARGSUCCINLYA-RXN:Argininosuccinate lyase | L-ARGININO-SUCCINATE -> 0.07 ARG + 0.93 L-Arginine + Fumarate + 0.07 H+ | plastid | 4.3.2.1 | - | -
ARGINASE-RXN:Arginase | L-Arginine + H2O -> L-ORNITHINE + Urea | mitochondrion | 3.5.3.1 | - | -

Subsystem: ureacycle